AGORA2 Helicobacter pylori GAM252T: Peptide metabolism
Organism: Helicobacter pylori GAM252T
18 reactions and 3 genes.
Reactions are grouped by the subsystem they have in other AGORA2 strains.

1. Hydrolysis of L-alanyl-L-aspartate, EC 3.4.11.23
   L-alanyl-L-aspartate + H2O <=> L-alanine + L-aspartate  (cytoplasm)
   Genes: WP_001018132.1 or HMPREF1414_RS05465 or HMPREF1414_RS04395
   MetaNetX MNXR63966

2. Hydrolysis of L-alanyl-L-glutamine, EC 3.4.11.23
   L-alanyl-L-glutamine + H2O <=> L-alanine + L-glutamine  (cytoplasm)
   Genes: HMPREF1414_RS05465 or WP_001018132.1 or HMPREF1414_RS04395
   MetaNetX MNXR63967

3. Hydrolysis of L-alanyl-L-glutamate, EC 3.4.11.23
   L-alanyl-L-glutamate + H2O <=> L-alanine + L-glutamate  (cytoplasm)
   Genes: HMPREF1414_RS05465 or WP_001018132.1 or HMPREF1414_RS04395
   MetaNetX MNXR46338

4. Hydrolysis of L-alanylglycine, EC 3.4.11.23
   L-alanylglycine + H2O <=> L-alanine + Glycine  (cytoplasm)
   Genes: HMPREF1414_RS05465 or WP_001018132.1 or HMPREF1414_RS04395
   MetaNetX MNXR63968

5. Hydrolysis of L-alanyl-L-histidine, EC 3.4.11.23
   L-alanyl-L-histidine + H2O <=> L-alanine + L-histidine  (cytoplasm)
   Genes: WP_001018132.1 or HMPREF1414_RS05465 or HMPREF1414_RS04395
   MetaNetX MNXR63969

6. Hydrolysis of L-alanyl-L-leucine, EC 3.4.11.23
   L-alanyl-L-leucine + H2O <=> L-alanine + L-leucine  (cytoplasm)
   Genes: WP_001018132.1 or HMPREF1414_RS05465 or HMPREF1414_RS04395
   MetaNetX MNXR14387

7. Hydrolysis of L-alanyl-L-threonine, EC 3.4.11.23
   L-alanyl-L-threonine + H2O <=> L-alanine + L-threonine  (cytoplasm)
   Genes: WP_001018132.1 or HMPREF1414_RS05465 or HMPREF1414_RS04395
   MetaNetX MNXR80879

8. Hydrolysis of L-methionyl-L-alanine, EC 3.4.11.23
   H2O + L-methionyl-L-alanine <=> L-alanine + L-methionine  (cytoplasm)
   Genes: HMPREF1414_RS05465 or WP_001018132.1 or HMPREF1414_RS04395
   MetaNetX MNXR80876

9. Hydrolysis of Glycyl-L-methionine, EC 3.4.11.23
   Glycyl-L-methionine + H2O <=> Glycine + L-methionine  (cytoplasm)
   Genes: WP_001018132.1 or HMPREF1414_RS05465 or HMPREF1414_RS04395
   MetaNetX MNXR63965

10. Hydrolysis of Glycyl-L-asparagine, EC 3.4.11.23
   Glycyl-L-asparagine + H2O <=> L-asparagine + Glycine  (cytoplasm)
   Genes: WP_001018132.1 or HMPREF1414_RS05465 or HMPREF1414_RS04395
   MetaNetX MNXR63971

11. Hydrolysis of Glycyl-L-aspartate, EC 3.4.11.23
   Glycyl-L-aspartate + H2O <=> L-aspartate + Glycine  (cytoplasm)
   Genes: HMPREF1414_RS05465 or WP_001018132.1 or HMPREF1414_RS04395
   MetaNetX MNXR63975

12. Hydrolysis of Glycyl-L-glutamine, EC 3.4.11.23
   Glycyl-L-glutamine + H2O <=> L-glutamine + Glycine  (cytoplasm)
   Genes: WP_001018132.1 or HMPREF1414_RS05465 or HMPREF1414_RS04395
   MetaNetX MNXR63972

13. Hydrolysis of Glycyl-L-glutamate, EC 3.4.11.23
   Glycyl-L-glutamate + H2O <=> L-glutamate + Glycine  (cytoplasm)
   Genes: WP_001018132.1 or HMPREF1414_RS05465 or HMPREF1414_RS04395
   MetaNetX MNXR63973

14. Hydrolysis of Glycylleucine, EC 3.4.11.2
   Glycylleucine + H2O <=> Glycine + L-leucine  (cytoplasm)
   Genes: HMPREF1414_RS05465 or WP_001018132.1 or HMPREF1414_RS04395
   MetaNetX MNXR100349

15. Hydrolysis of Glycylphenylalanine, EC 3.4.11.2
   Glycylphenylalanine + H2O <=> Glycine + L-phenylalanine  (cytoplasm)
   Genes: HMPREF1414_RS05465 or WP_001018132.1 or HMPREF1414_RS04395
   MetaNetX MNXR100357

16. Hydrolysis of Prolylglycine, EC 3.4.13.18
   Glycylproline + H2O <=> Glycine + L-proline  (cytoplasm)
   Genes: HMPREF1414_RS05465 or WP_001018132.1 or HMPREF1414_RS04395
   MetaNetX MNXR100360

17. Hydrolysis of Glycyl-L-tyrosine, EC 3.4.11.23
   Glycyl-L-tyrosine + H2O <=> Glycine + L-tyrosine  (cytoplasm)
   Genes: HMPREF1414_RS05465 or WP_001018132.1 or HMPREF1414_RS04395
   MetaNetX MNXR29607

18. Gly-Cys aminopeptidase
   Gly-Cys + H2O => L-cysteine + Glycine  (cytoplasm)
   Genes: WP_001018132.1 or HMPREF1414_RS05465 or HMPREF1414_RS04395
   MetaNetX MNXR29604